GCA_010669225.1 (dienerlab/2026_strain_course): PWY-8279
Organism: an organism or community that the file does not name
113 reactions and 8 genes.

1. Butanoate:CoA ligase (AMP-forming) (rxn00873_c0), EC 6.2.1.2, 6.2.1.3
   ATP + CoA + Butyrate -> PPi + H+ + AMP + Butyryl-CoA  (cytosol)

2. Palmitate:CoA ligase (AMP-forming) (rxn00947_c0), EC 6.2.1.2, 6.2.1.3
   ATP + CoA + Palmitate -> PPi + H+ + AMP + Palmitoyl-CoA  (cytosol)

3. FACOAL140(ISO) (rxn05247_c0), EC 6.2.1.2, 6.2.1.3
   ATP + CoA + fa1 -> PPi + AMP + fa1coa  (cytosol)

4. FACOAL150(anteiso) (rxn05248_c0), EC 6.2.1.2, 6.2.1.3
   ATP + CoA + fa4 -> PPi + AMP + fa4coa  (cytosol)

5. FACOAL150(ISO) (rxn05249_c0), EC 6.2.1.2, 6.2.1.3
   ATP + CoA + fa3 -> PPi + AMP + fa3coa  (cytosol)

6. FACOAL160(ISO) (rxn05250_c0), EC 6.2.1.2, 6.2.1.3
   ATP + CoA + fa6 -> PPi + AMP + fa6coa  (cytosol)

7. FACOAL170(anteiso) (rxn05251_c0), EC 6.2.1.2, 6.2.1.3
   ATP + CoA + fa12 -> PPi + AMP + fa12coa  (cytosol)

8. FACOAL170(ISO) (rxn05252_c0), EC 6.2.1.2, 6.2.1.3
   ATP + CoA + fa11 -> PPi + AMP + fa11coa  (cytosol)

9. (3R)-3-Hydroxybutanoyl-[acyl-carrier-protein] hydro-lyase (rxn05329_c0), EC 4.2.1.59
   (R)-3-Hydroxybutanoyl-[acyl-carrier protein] -> H2O + But-2-enoyl-[acyl-carrier protein]  (cytosol)

10. Butyryl-[acyl-carrier protein]:malonyl-CoA C-acyltransferase(decarboxylating, oxoacyl- and enoyl-reducing and thioester-hydrolysing) (rxn05353_c0), EC 1.3.1.10, 1.3.1.104, 1.3.1.39
   H+ + NADPH + But-2-enoyl-[acyl-carrier protein] -> NADP + Butyryl-ACP  (cytosol)
   Genes: CP048627_1_1764 or CP048627_1_573

11. butyryl-[acyl-carrier protein]:malonyl-[acyl-carrier-protein] C-acyltransferase (decarboxylating) (rxn05346_c0), EC 2.3.1.179, 2.3.1.41
   H+ + Butyryl-ACP + Malonyl-acyl-carrierprotein- -> CO2 + 3-Oxohexanoyl-[acp] + ACP  (cytosol)
   Genes: CP048627_1_572 or CP048627_1_575 or CP048627_1_578

12. (3R)-3-Hydroxyhexanoyl-[acyl-carrier-protein]:NADP+ oxidoreductase (rxn05337_c0), EC 2.3.1.85, 2.3.1.86
   NADP + D-3-Hydroxyhexanoyl-[acp] <-> H+ + NADPH + 3-Oxohexanoyl-[acp]  (cytosol)
   Genes: CP048627_1_575

13. 3-hydroxyacyl-[acyl-carrier-protein] dehydratase (n-C4:0) (rxn07981_c0), EC 4.2.1.59
   (R)-3-Hydroxyacyl-[acyl-carrier protein] <-> H2O + But-2-enoyl-[acyl-carrier protein]  (cytosol)

14. (3R)-3-Hydroxybutanoyl-[acyl-carrier-protein] hydro-lyase (rxn05330_c0), EC 2.3.1.85, 2.3.1.86
   D-3-Hydroxyhexanoyl-[acp] <-> H2O + (2E)-Hexenoyl-[acp]  (cytosol)
   Genes: CP048627_1_575

15. Hexanoyl-[acyl-carrier protein]:oxoacyl- and enoyl-reducing and thioester-hydrolysing) (rxn05357_c0), EC 1.3.1.10, 1.3.1.104, 1.3.1.39
   H+ + NADPH + (2E)-Hexenoyl-[acp] -> NADP + Hexanoyl-ACP  (cytosol)
   Genes: CP048627_1_1764 or CP048627_1_573

16. hexanoyl-[acyl-carrier protein]:malonyl-[acyl-carrier-protein] C-acyltransferase (decarboxylating) (rxn05350_c0), EC 2.3.1.179, 2.3.1.41
   H+ + Hexanoyl-ACP + Malonyl-acyl-carrierprotein- -> CO2 + 3-oxooctanoyl-acp + ACP  (cytosol)
   Genes: CP048627_1_572 or CP048627_1_575 or CP048627_1_578

17. (3R)-3-Hydroxyoctanoyl-[acyl-carrier-protein]:NADP+ oxidoreductase (rxn05341_c0), EC 2.3.1.85, 2.3.1.86
   NADP + (R)-3-Hydroxyoctanoyl-[acyl-carrier protein] <-> H+ + NADPH + 3-oxooctanoyl-acp  (cytosol)
   Genes: CP048627_1_575

18. (3R)-3-Hydroxypalmitoyl-[acyl-carrier-protein] hydro-lyase (rxn05332_c0), EC 2.3.1.85, 2.3.1.86
   R-3-hydroxypalmitoyl-acyl-carrierprotein- <-> H2O + (2E)-Hexadecenoyl-[acp]  (cytosol)
   Genes: CP048627_1_575

19. Hexadecanoyl-[acyl-carrier protein:malonyl-CoA C-acyltransferase(decarboxylating, oxoacyl- and enoyl-reducing and thioester-hydrolysing) (rxn05354_c0), EC 1.3.1.10, 1.3.1.104, 1.3.1.39
   H+ + NADPH + (2E)-Hexadecenoyl-[acp] -> NADP + hexadecanoyl-acp  (cytosol)
   Genes: CP048627_1_1764 or CP048627_1_573

20. trans hexadecenoyl-[acp] reductase (NADPH, B-specific) (rxn08393_c0), EC 1.3.1.10, 1.3.1.104, 1.3.1.39
   H+ + NADPH + (2E)-Hexadecenoyl-[acp] <-> NADP + Palmitoyl-ACP  (cytosol)
   Genes: CP048627_1_1764 or CP048627_1_573

21. 3-oxoacyl-[acyl-carrier-protein] synthase (n-C18:0) (rxn08001_c0), EC 2.3.1.179, 2.3.1.41
   H+ + Malonyl-acyl-carrierprotein- + Palmitoyl-ACP -> CO2 + ACP + 3-Oxooctadecanoyl-[acyl-carrier protein]  (cytosol)
   Genes: CP048627_1_578

22. 3-oxoacyl-[acyl-carrier-protein] reductase (n-C18:0) (rxn07992_c0), EC 1.1.1.100
   H+ + NADPH + 3-Oxooctadecanoyl-[acyl-carrier protein] <-> NADP + R-3-Hydroxyoctadecanoyl-acyl-carrierprotein-  (cytosol)

23. 3-hydroxyacyl-[acyl-carrier-protein] dehydratase (n-C18:0) (rxn07979_c0), EC 4.2.1.59
   R-3-Hydroxyoctadecanoyl-acyl-carrierprotein- -> H2O + trans-octadec-2-enoyl-[acyl-carrier protein]  (cytosol)

24. (3R)-3-Hydroxybutanoyl-[acyl-carrier-protein] hydro-lyase (rxn05334_c0), EC 2.3.1.85, 2.3.1.86
   (R)-3-Hydroxyoctanoyl-[acyl-carrier protein] -> H2O + (2E)-Octenoyl-[acp]  (cytosol)
   Genes: CP048627_1_575

25. Octanoyl-[acyl-carrier protein]:malonyl-CoA C-acyltransferase(decarboxylating, oxoacyl- and enoyl-reducing and thioester-hydrolysing) (rxn05352_c0), EC 1.3.1.10, 1.3.1.104, 1.3.1.39
   H+ + NADPH + (2E)-Octenoyl-[acp] -> NADP + Octanoyl-ACP  (cytosol)
   Genes: CP048627_1_1764 or CP048627_1_573

26. Octanoyl-[acyl-carrier protein]:malonyl-[acyl-carrier-protein] C-acyltransferase (decarboxylating) (rxn05343_c0), EC 2.3.1.179, 2.3.1.41
   H+ + Octanoyl-ACP + Malonyl-acyl-carrierprotein- -> CO2 + 3-oxodecanoyl-acp + ACP  (cytosol)
   Genes: CP048627_1_572 or CP048627_1_575 or CP048627_1_578

27. (3R)-3-Hydroxydecanoyl-[acyl-carrier-protein]:NADP+ oxidoreductase (rxn05338_c0), EC 2.3.1.85, 2.3.1.86
   H+ + NADPH + 3-oxodecanoyl-acp -> NADP + (R)-3-Hydroxydecanoyl-[acyl-carrier protein]  (cytosol)
   Genes: CP048627_1_575

28. (3R)-3-Hydroxybutanoyl-[acyl-carrier-protein] hydro-lyase (rxn05333_c0), EC 2.3.1.85, 2.3.1.86
   (R)-3-Hydroxydecanoyl-[acyl-carrier protein] <-> H2O + (2E)-Decenoyl-[acp]  (cytosol)
   Genes: CP048627_1_575

29. Decanoyl-[acyl-carrier protein]:malonyl-CoA C-acyltransferase(decarboxylating, oxoacyl- and enoyl-reducing and thioester-hydrolysing) (rxn05356_c0), EC 1.3.1.10, 1.3.1.104, 1.3.1.39
   H+ + NADPH + (2E)-Decenoyl-[acp] -> NADP + Decanoyl-ACP  (cytosol)
   Genes: CP048627_1_1764 or CP048627_1_573

30. Decanoyl-[acyl-carrier protein]:malonyl-[acyl-carrier-protein] C-acyltransferase (decarboxylating) (rxn05348_c0), EC 2.3.1.179, 2.3.1.41
   H+ + Decanoyl-ACP + Malonyl-acyl-carrierprotein- -> CO2 + 3-oxododecanoyl-acp + ACP  (cytosol)
   Genes: CP048627_1_572 or CP048627_1_575 or CP048627_1_578

31. (3R)-3-Hydroxydodecanoyl-[acyl-carrier-protein]:NADP+ oxidoreductase (rxn05340_c0), EC 2.3.1.85, 2.3.1.86
   NADP + D-3-Hydroxydodecanoyl-[acp] <-> H+ + NADPH + 3-oxododecanoyl-acp  (cytosol)
   Genes: CP048627_1_575

32. fatty-acyl-ACP hydrolase (rxn08433_c0), EC 3.1.2.14
   H2O + Decanoyl-ACP -> H+ + ACP + Decanoate  (cytosol)

33. fatty-acid--CoA ligase (decanoate), peroxisomal (rxn09453_c0), EC 6.2.1.2, 6.2.1.3
   ATP + CoA + Decanoate -> PPi + H+ + AMP + Decanoyl-CoA  (cytosol)

34. fatty-acyl-ACP hydrolase (rxn08438_c0), EC 3.1.2.14
   H2O + Octanoyl-ACP -> H+ + ACP + octanoate  (cytosol)

35. octanoyl-CoA ligase (rxn09444_c0), EC 6.2.1.2, 6.2.1.3
   ATP + CoA + octanoate -> PPi + H+ + AMP + Octanoyl-CoA  (cytosol)

36. (3R)-3-Hydroxypalmitoyl-[acyl-carrier-protein] hydro-lyase (rxn05335_c0), EC 2.3.1.85, 2.3.1.86
   HMA <-> H2O + (2E)-Tetradecenoyl-[acp]  (cytosol)
   Genes: CP048627_1_575

37. Tetradecanoyl-[acyl-carrier protein]:malonyl-CoA C-acyltransferase(decarboxylating, oxoacyl- and enoyl-reducing and thioester-hydrolysing) (rxn05351_c0), EC 1.3.1.10, 1.3.1.104, 1.3.1.39
   H+ + NADPH + (2E)-Tetradecenoyl-[acp] -> NADP + Myristoyl-ACP  (cytosol)
   Genes: CP048627_1_1764 or CP048627_1_573

38. Tetradecanoyl-[acyl-carrier protein]:malonyl-[acyl-carrier-protein] C-acyltransferase (decarboxylating) (rxn05344_c0), EC 2.3.1.179, 2.3.1.41
   H+ + Myristoyl-ACP + Malonyl-acyl-carrierprotein- -> CO2 + 3-oxohexadecanoyl-acp + ACP  (cytosol)
   Genes: CP048627_1_572 or CP048627_1_575 or CP048627_1_578

39. (3R)-3-Hydroxypalmitoyl-[acyl-carrier-protein]:NADP+ oxidoreductase (rxn05336_c0), EC 2.3.1.85, 2.3.1.86
   NADP + R-3-hydroxypalmitoyl-acyl-carrierprotein- <-> H+ + NADPH + 3-oxohexadecanoyl-acp  (cytosol)
   Genes: CP048627_1_575

40. fatty-acyl-ACP hydrolase (rxn08434_c0), EC 3.1.2.14
   H2O + Myristoyl-ACP -> H+ + ACP + Myristic acid  (cytosol)

41. acyl-coenzyme A ligase (rxn05736_c0), EC 6.2.1.2, 6.2.1.3
   ATP + CoA + Myristic acid -> PPi + H+ + AMP + Myristoyl-CoA  (cytosol)

42. (3R)-3-Hydroxybutanoyl-[acyl-carrier protein]:NADP+ oxidoreductase (rxn05339_c0), EC 2.3.1.85, 2.3.1.86
   NADP + (R)-3-Hydroxybutanoyl-[acyl-carrier protein] <-> H+ + NADPH + Acetoacetyl-ACP  (cytosol)
   Genes: CP048627_1_575

43. (3R)-3-Hydroxytetradecanoyl-[acyl-carrier-protein]:NADP+ oxidoreductase (rxn05342_c0), EC 2.3.1.85, 2.3.1.86
   NADP + HMA <-> H+ + NADPH + 3-oxotetradecanoyl-acp  (cytosol)
   Genes: CP048627_1_575

44. Acyl-[acyl-carrier-protein]:malonyl-[acyl-carrier-protein] C-acyltransferase (decarboxylating) (rxn05347_c0), EC 2.3.1.179, 2.3.1.41
   H+ + Malonyl-acyl-carrierprotein- + Acetyl-ACP -> CO2 + Acetoacetyl-ACP + ACP  (cytosol)
   Genes: CP048627_1_572 or CP048627_1_575 or CP048627_1_578

45. Dodecanoyl-[acyl-carrier protein]: malonyl-CoA C-acyltransferase(decarboxylating, oxoacyl- and enoyl-reducing and thioester-hydrolysing) (rxn05355_c0), EC 1.3.1.10, 1.3.1.104, 1.3.1.39
   H+ + NADPH + (2E)-Dodecenoyl-[acp] -> NADP + Dodecanoyl-ACP  (cytosol)
   Genes: CP048627_1_1764 or CP048627_1_573

46. dodecanoyl-[acyl-carrier-protein]:malonyl-[acyl-carrier-protein] C-acyltransferase (decarboxylating) (rxn05345_c0), EC 2.3.1.179, 2.3.1.41
   H+ + Dodecanoyl-ACP + Malonyl-acyl-carrierprotein- -> CO2 + 3-oxotetradecanoyl-acp + ACP  (cytosol)
   Genes: CP048627_1_572 or CP048627_1_575 or CP048627_1_578

47. Dodecanoyl-[acyl-carrier-protein] hydrolase (rxn06556_c0), EC 3.1.2.21
   H2O + Dodecanoyl-ACP -> H+ + ACP + ddca  (cytosol)
   Genes: CP048627_1_1509 or CP048627_1_1670 or CP048627_1_255

48. acyl-coenzyme A ligase (rxn09452_c0), EC 6.2.1.2, 6.2.1.3
   ATP + CoA + ddca -> PPi + H+ + AMP + Lauroyl-CoA  (cytosol)

49. 4-methyl-3-oxo-hexanoyl-ACP:NADP+ oxidoreductase (rxn05360_c0), EC 1.1.1.100
   H+ + NADPH + 4-methyl-3-oxo-hexanoyl-ACP <-> NADP + 4-methyl-3-hydroxy-hexanoyl-ACP  (cytosol)

50. 6-methyl-3-oxo-octanoyl-ACP:NADP+ oxidoreductase (rxn05364_c0), EC 1.1.1.100
   H+ + NADPH + 6-methyl-3-oxo-octanoyl-ACP <-> NADP + 6-methyl-3-hydroxy-octanoyl-ACP  (cytosol)

51. 8-methyl-3-oxo-decanoyl-ACP:NADP+ oxidoreductase (rxn05368_c0), EC 1.1.1.100
   H+ + NADPH + 8-methyl-3-oxo-decanoyl-ACP <-> NADP + 8-methyl-3-hydroxy-decanoyl-ACP  (cytosol)

52. 10-methyl-3-oxo-dodecanoyl-ACP:NADP+ oxidoreductase (rxn05372_c0), EC 1.1.1.100
   H+ + NADPH + 10-methyl-3-oxo-dodecanoyl-ACP <-> NADP + 10-methyl-3-hydroxy-dodecanoyl-ACP  (cytosol)

53. 12-methyl-3-oxo-tetra-decanoyl-ACP:NADP+ oxidoreductase (rxn05376_c0), EC 1.1.1.100
   H+ + NADPH + 12-methyl-3-oxo-tetra-decanoyl-ACP <-> NADP + 12-methyl-3-hydroxy-tetra-decanoyl-ACP  (cytosol)

54. 14-methyl-3-oxo-hexa-decanoyl-ACP:NADP+ oxidoreductase (rxn05380_c0), EC 1.1.1.100
   H+ + NADPH + 14-methyl-3-oxo-hexa-decanoyl-ACP <-> NADP + 14-methyl-3-hydroxy-hexa-decanoyl-ACP  (cytosol)

55. 5-methyl-3-oxo-hexanoyl-ACP:NADP+ oxidoreductase (rxn05385_c0), EC 1.1.1.100
   H+ + NADPH + 5-methyl-3-oxo-hexanoyl-ACP <-> NADP + 5-methyl-3-hydroxy-hexanoyl-ACP  (cytosol)

56. 7-methyl-3-oxo-octanoyl-ACP:NADP+ oxidoreductase (rxn05389_c0), EC 1.1.1.100
   H+ + NADPH + 7-methyl-3-oxo-octanoyl-ACP <-> NADP + 7-methyl-3-hydroxy-octanoyl-ACP  (cytosol)

57. 9-methyl-3-oxo-decanoyl-ACP:NADP+ oxidoreductase (rxn05393_c0), EC 1.1.1.100
   H+ + NADPH + 9-methyl-3-oxo-decanoyl-ACP <-> NADP + 9-methyl-3-hydroxy-decanoyl-ACP  (cytosol)

58. 11-methyl-3-oxo-dodecanoyl-ACP:NADP+ oxidoreductase (rxn05397_c0), EC 1.1.1.100
   H+ + NADPH + 11-methyl-3-oxo-dodecanoyl-ACP <-> NADP + 11-methyl-3-hydroxy-dodecanoyl-ACP  (cytosol)

59. 13-methyl-3-oxo-tetra-decanoyl-ACP:NADP+ oxidoreductase (rxn05401_c0), EC 1.1.1.100
   H+ + NADPH + 13-methyl-3-oxo-tetra-decanoyl-ACP <-> NADP + 13-methyl-3-hydroxy-tetra-decanoyl-ACP  (cytosol)

60. 15-methyl-3-oxo-hexa-decanoyl-ACP:NADP+ oxidoreductase (rxn05405_c0), EC 1.1.1.100
   H+ + NADPH + 15-methyl-3-oxo-hexa-decanoyl-ACP <-> NADP + 15-methyl-3-hydroxy-hexa-decanoyl-ACP  (cytosol)

61. 4-methyl-3-oxo-pentanoyl-ACP:NADP+ oxidoreductase (rxn05410_c0), EC 1.1.1.100
   H+ + NADPH + 4-methyl-3-oxo-pentanoyl-ACP <-> NADP + 4-methyl-3-hydroxy-pentanoyl-ACP  (cytosol)

62. 6-methyl-3-oxo-heptanoyl-ACP:NADP+ oxidoreductase (rxn05414_c0), EC 1.1.1.100
   H+ + NADPH + 6-methyl-3-oxo-heptanoyl-ACP <-> NADP + 6-methyl-3-hydroxy-heptanoyl-ACP  (cytosol)

63. 8-methyl-3-oxo-nonanoyl-ACP:NADP+ oxidoreductase (rxn05418_c0), EC 1.1.1.100
   H+ + NADPH + 8-methyl-3-oxo-nonanoyl-ACP <-> NADP + 8-methyl-3-hydroxy-nonanoyl-ACP  (cytosol)

64. 10-methyl-3-oxo-undecanoyl-ACP:NADP+ oxidoreductase (rxn05422_c0), EC 1.1.1.100
   H+ + NADPH + 10-methyl-3-oxo-undecanoyl-ACP <-> NADP + 10-methyl-3-hydroxy-undecanoyl-ACP  (cytosol)

65. 12-methyl-3-oxo-tridecanoyl-ACP:NADP+ oxidoreductase (rxn05426_c0), EC 1.1.1.100
   H+ + NADPH + 12-methyl-3-oxo-tridecanoyl-ACP <-> NADP + 12-methyl-3-hydroxy-tridecanoyl-ACP  (cytosol)

66. 14-methyl-3-oxo-pentadecanoyl-ACP:NADP+ oxidoreductase (rxn05430_c0), EC 1.1.1.100
   H+ + NADPH + 14-methyl-3-oxo-pentadecanoyl-ACP <-> NADP + 14-methyl-3-hydroxy-pentadecanoyl-ACP  (cytosol)

67. 3-Hydroxyoctodecanoyl-ACP:NADP+ oxidoreductase (rxn05461_c0), EC 1.1.1.100
   H+ + NADPH + 3-Oxooctodecanoyl-ACP <-> NADP + 3-Hydroxyoctodecanoyl-ACP  (cytosol)

68. Acyl-[acyl-carrier protein]:NADP+ oxidoreductase (A-specific) (rxn05995_c0), EC 1.3.1.10, 1.3.1.104, 1.3.1.39
   H+ + NADPH + trans-2,3-Dehydroacyl-[acyl-carrier protein] -> NADP + Acyl-[acyl-carrier protein]  (cytosol)
   Genes: CP048627_1_1764 or CP048627_1_573

69. (3R)-3-Hydroxypalmitoyl-[acyl-carrier protein] hydro-lyase (rxn06698_c0), EC 4.2.1.59
   R-3-hydroxypalmitoyl-acyl-carrierprotein- <-> H2O + 2-Hexadecenoyl-[acyl-carrier protein]  (cytosol)

70. 3-oxoacyl-[acyl-carrier-protein] synthase (n-C12:1) (rxn07997_c0), EC 2.3.1.179, 2.3.1.41
   H+ + Malonyl-acyl-carrierprotein- + cis-dec-3-enoyl-[acyl-carrier protein] -> CO2 + ACP + 3-oxo-cis-dodec-5-enoyl-[acyl-carrier protein]  (cytosol)
   Genes: CP048627_1_578

71. 3-oxoacyl-[acyl-carrier-protein] reductase (n-C12:1) (rxn07987_c0), EC 1.1.1.100
   H+ + NADPH + 3-oxo-cis-dodec-5-enoyl-[acyl-carrier protein] <-> NADP + (R)-3-hydroxy-cis-dodec-5-enoyl-[acyl-carrier protein]  (cytosol)

72. 3-hydroxyacyl-[acyl-carrier-protein] dehydratase (n-C12:1) (rxn07976_c0), EC 4.2.1.59
   (R)-3-hydroxy-cis-dodec-5-enoyl-[acyl-carrier protein] -> H2O + trans-3-cis-5-dodecenoyl-[acyl-carrier protein]  (cytosol)

73. enoyl-[acyl-carrier-protein] reductase (NADPH) (n-C12:1) (rxn08387_c0), EC 1.3.1.10, 1.3.1.104, 1.3.1.39
   H+ + NADPH + trans-3-cis-5-dodecenoyl-[acyl-carrier protein] <-> NADP + cis-dodec-5-enoyl-[acyl-carrier protein]  (cytosol)
   Genes: CP048627_1_1764 or CP048627_1_573

74. 3-oxoacyl-[acyl-carrier-protein] synthase (n-C14:1) (rxn07998_c0), EC 2.3.1.179, 2.3.1.41
   H+ + Malonyl-acyl-carrierprotein- + cis-dodec-5-enoyl-[acyl-carrier protein] -> CO2 + ACP + 3-oxo-cis-myristol-7-eoyl-[acyl-carrier protein]  (cytosol)
   Genes: CP048627_1_578

75. 3-oxoacyl-[acyl-carrier-protein] reductase (n-C14:1) (rxn07989_c0), EC 1.1.1.100
   H+ + NADPH + 3-oxo-cis-myristol-7-eoyl-[acyl-carrier protein] <-> NADP + (R)-3-hydroxy-cis-myristol-7-eoyl-[acyl-carrier protein]  (cytosol)

76. 3-hydroxyacyl-[acyl-carrier-protein] dehydratase (n-C14:1) (rxn07977_c0), EC 4.2.1.59
   (R)-3-hydroxy-cis-myristol-7-eoyl-[acyl-carrier protein] -> H2O + trans-3-cis-7-myristoleoyl-[acyl-carrier protein]  (cytosol)

77. enoyl-[acyl-carrier-protein] reductase (NADPH) (n-C14:1) (rxn08391_c0), EC 1.3.1.10, 1.3.1.104, 1.3.1.39
   H+ + NADPH + trans-3-cis-7-myristoleoyl-[acyl-carrier protein] <-> NADP + Tetradecenoyl-ACP  (cytosol)
   Genes: CP048627_1_1764 or CP048627_1_573

78. 3-oxoacyl-[acyl-carrier-protein] synthase (n-C16:1) (rxn08000_c0), EC 2.3.1.179, 2.3.1.41
   H+ + Malonyl-acyl-carrierprotein- + Tetradecenoyl-ACP -> CO2 + ACP + 3-oxo-cis-palm-9-eoyl-[acyl-carrier protein]  (cytosol)
   Genes: CP048627_1_578

79. 3-oxoacyl-[acyl-carrier-protein] reductase (n-C16:1) (rxn07991_c0), EC 1.1.1.100
   H+ + NADPH + 3-oxo-cis-palm-9-eoyl-[acyl-carrier protein] <-> NADP + (R)-3-hydroxy-cis-palm-9-eoyl-[acyl-carrier protein]  (cytosol)

80. 3-hydroxyacyl-[acyl-carrier-protein] dehydratase (n-C16:1) (rxn07978_c0), EC 4.2.1.59
   (R)-3-hydroxy-cis-palm-9-eoyl-[acyl-carrier protein] -> H2O + trans-3-cis-9-palmitoleoyl-[acyl-carrier protein]  (cytosol)

81. enoyl-[acyl-carrier-protein] reductase (NADPH) (n-C16:1) (rxn08395_c0), EC 1.3.1.10, 1.3.1.104, 1.3.1.39
   H+ + NADPH + trans-3-cis-9-palmitoleoyl-[acyl-carrier protein] <-> NADP + Hexadecenoyl-ACP  (cytosol)
   Genes: CP048627_1_1764 or CP048627_1_573

82. 3-oxoacyl-[acyl-carrier-protein] synthase (n-C18:1) (rxn08002_c0), EC 2.3.1.179, 2.3.1.41
   H+ + Malonyl-acyl-carrierprotein- + Hexadecenoyl-ACP -> CO2 + ACP + 3-oxo-cis-vacc-11-enoyl-[acyl-carrier protein]  (cytosol)
   Genes: CP048627_1_578

83. 3-oxoacyl-[acyl-carrier-protein] reductase (n-C18:1) (rxn07993_c0), EC 1.1.1.100
   H+ + NADPH + 3-oxo-cis-vacc-11-enoyl-[acyl-carrier protein] <-> NADP + (R)-3-hydroxy-cis-vacc-11-enoyl-[acyl-carrier protein]  (cytosol)

84. 3-hydroxyacyl-[acyl-carrier-protein] dehydratase (n-C18:1) (rxn07980_c0), EC 4.2.1.59
   (R)-3-hydroxy-cis-vacc-11-enoyl-[acyl-carrier protein] -> H2O + trans-3-cis-11-vacceoyl-[acyl-carrier protein]  (cytosol)

85. enoyl-[acyl-carrier-protein] reductase (NADPH) (n-C18:1) (rxn08399_c0), EC 1.3.1.10, 1.3.1.104, 1.3.1.39
   H+ + NADPH + trans-3-cis-11-vacceoyl-[acyl-carrier protein] <-> NADP + Octadecenoyl-ACP  (cytosol)
   Genes: CP048627_1_1764 or CP048627_1_573

86. fatty-acid-CoA ligase (decanoate transport via vectoral Co-A coupling) (rxn08448_c0), EC 6.2.1.2, 6.2.1.3
   ATP [cytosol] + CoA [cytosol] + H+ [extracellular space] + Decanoate [extracellular space] -> PPi [cytosol] + 2 H+ [cytosol] + AMP [cytosol] + Decanoyl-CoA [cytosol]

87. fatty-acid-CoA ligase (dodecanoate transport via vectoral Co-A coupling) (rxn08449_c0), EC 6.2.1.2, 6.2.1.3
   ATP [cytosol] + CoA [cytosol] + H+ [extracellular space] + ddca [extracellular space] -> PPi [cytosol] + 2 H+ [cytosol] + AMP [cytosol] + Lauroyl-CoA [cytosol]

88. fatty-acid-CoA ligase (tetradecanoate transport via vectoral Co-A coupling) (rxn08450_c0), EC 6.2.1.2, 6.2.1.3
   ATP [cytosol] + CoA [cytosol] + H+ [extracellular space] + Myristic acid [extracellular space] -> PPi [cytosol] + 2 H+ [cytosol] + AMP [cytosol] + Myristoyl-CoA [cytosol]

89. fatty-acid-CoA ligase (tetradecenoate transport via vectoral Co-A coupling) (rxn08451_c0), EC 6.2.1.2, 6.2.1.3
   ATP [cytosol] + CoA [cytosol] + H+ [extracellular space] + tetradecenoate [extracellular space] -> PPi [cytosol] + H+ [cytosol] + AMP [cytosol] + Tetradecenoyl-CoA [cytosol]

90. fatty-acid-CoA ligase (hexadecanoate transport via vectoral Co-A coupling) (rxn08452_c0), EC 6.2.1.2, 6.2.1.3
   ATP [cytosol] + CoA [cytosol] + H+ [extracellular space] + Palmitate [extracellular space] -> PPi [cytosol] + 2 H+ [cytosol] + AMP [cytosol] + Palmitoyl-CoA [cytosol]

91. fatty-acid-CoA ligase (hexadecenoate transport via vectoral Co-A coupling) (rxn08453_c0), EC 6.2.1.2, 6.2.1.3
   ATP [cytosol] + CoA [cytosol] + H+ [extracellular space] + hexadecenoate [extracellular space] -> PPi [cytosol] + H+ [cytosol] + AMP [cytosol] + Hexadecenoyl-CoA [cytosol]

92. fatty-acid-CoA ligase (octadecanoate transport via vectoral Co-A coupling) (rxn08454_c0), EC 6.2.1.2, 6.2.1.3
   ATP [cytosol] + CoA [cytosol] + H+ [extracellular space] + ocdca [extracellular space] -> PPi [cytosol] + 2 H+ [cytosol] + AMP [cytosol] + strcoa [cytosol]

93. fatty-acid-CoA ligase (octadecenoate transport via vectoral Co-A coupling) (rxn08455_c0), EC 6.2.1.2, 6.2.1.3
   ATP [cytosol] + CoA [cytosol] + H+ [extracellular space] + octadecenoate [extracellular space] -> PPi [cytosol] + H+ [cytosol] + AMP [cytosol] + Octadecenoyl-CoA [cytosol]

94. fatty-acid-CoA ligase (hexanoate transport via vectoral Co-A coupling) (rxn08456_c0), EC 6.2.1.2, 6.2.1.3
   ATP [cytosol] + CoA [cytosol] + H+ [extracellular space] + Hexanoate [extracellular space] -> PPi [cytosol] + 2 H+ [cytosol] + AMP [cytosol] + Hexanoyl-CoA [cytosol]

95. fatty-acid-CoA ligase (octanoate transport via vectoral Co-A coupling) (rxn08457_c0), EC 6.2.1.2, 6.2.1.3
   ATP [cytosol] + CoA [cytosol] + H+ [extracellular space] + octanoate [extracellular space] -> PPi [cytosol] + 2 H+ [cytosol] + AMP [cytosol] + Octanoyl-CoA [cytosol]

96. fatty-acid--CoA ligase (octadecynoate) (rxn09447_c0), EC 6.2.1.2, 6.2.1.3
   ATP + CoA + octadecynoate -> PPi + AMP + Octadecynoyl-CoA  (cytosol)

97. fatty-acyl-ACP hydrolase (rxn09456_c0), EC 3.1.2.14
   H2O + Octadecanoyl-ACP -> H+ + ACP + ocdca  (cytosol)

98. acyl-coenzyme A ligase (rxn09449_c0), EC 6.2.1.2, 6.2.1.3
   ATP + CoA + ocdca -> PPi + H+ + AMP + strcoa  (cytosol)

99. fatty-acid--CoA ligase (Iso-C16:1) (rxn10019_c0), EC 6.2.1.2, 6.2.1.3
   ATP + CoA + Fatty acid (Iso-C16:1) <-> PPi + H+ + AMP + Iso-C16:1 CoA  (cytosol)

100. fatty-acid--CoA ligase (anteiso-C17:1) (rxn10020_c0), EC 6.2.1.2, 6.2.1.3
   ATP + CoA + Fatty acid (Anteiso-C17:1) <-> PPi + H+ + AMP + Anteiso-C17:1 CoA  (cytosol)

101. fatty-acid--CoA ligase (Iso-C17:1) (rxn10021_c0), EC 6.2.1.2, 6.2.1.3
   ATP + CoA + Fatty acid (Iso-C17:1) <-> PPi + H+ + AMP + Iso-C17:1 CoA  (cytosol)

102. fatty-acid--CoA ligase (Iso-C14:0) (rxn10404_c0), EC 6.2.1.2, 6.2.1.3
   ATP + CoA + fa1 -> PPi + AMP + Iso-C14:0 CoA  (cytosol)

103. fatty-acid--CoA ligase (anteiso-C15:0) (rxn10405_c0), EC 6.2.1.2, 6.2.1.3
   ATP + CoA + fa4 -> PPi + AMP + Anteiso-C15:0 CoA  (cytosol)

104. fatty-acid--CoA ligase (Iso-C15:0) (rxn10406_c0), EC 6.2.1.2, 6.2.1.3
   ATP + CoA + fa3 -> PPi + AMP + Iso-C15:0 CoA  (cytosol)

105. fatty-acid--CoA ligase (Iso-C16:0) (rxn10407_c0), EC 6.2.1.2, 6.2.1.3
   ATP + CoA + fa6 -> PPi + AMP + Iso-C16:0 CoA  (cytosol)

106. fatty-acid--CoA ligase (Iso-C17:0) (rxn10409_c0), EC 6.2.1.2, 6.2.1.3
   ATP + CoA + fa11 -> PPi + AMP + Iso-C17:0 CoA  (cytosol)

107. acyl coa transferase (c18:1(c9)) (rxn12282_c0), EC 6.2.1.2, 6.2.1.3
   ATP + CoA + Oleate -> PPi + H+ + AMP + cis-octadec-9-enoyl-coa  (cytosol)

108. b-ketoacyl synthetase (Iso-C14:0) (rxn13667_c0), EC 2.3.1.179, 2.3.1.41
   12 H+ + 8 NADPH + 4 Malonyl-acyl-carrierprotein- + Iso-C6:0 ACP -> 4 H2O + 4 CO2 + 8 NADP + 4 ACP + Iso-C14:0 ACP  (cytosol)
   Genes: CP048627_1_578

109. b-ketoacyl synthetase (Iso-C15:0) (rxn13668_c0), EC 2.3.1.179, 2.3.1.41
   12 H+ + 8 NADPH + 4 Malonyl-acyl-carrierprotein- + Iso-C7:0 ACP -> 4 H2O + 4 CO2 + 8 NADP + 4 ACP + iso-C15:0 ACP  (cytosol)
   Genes: CP048627_1_578

110. b-ketoacyl synthetase (C15:0) (rxn13669_c0), EC 2.3.1.179, 2.3.1.41
   15 H+ + 10 NADPH + 5 Malonyl-acyl-carrierprotein- + Fatty Acid (n-C5:0 ACP) -> 5 H2O + 5 CO2 + 10 NADP + 5 ACP + pentadecanoyl-ACP (n-C15:0ACP)  (cytosol)
   Genes: CP048627_1_578

111. b-ketoacyl synthetase (Iso-C16:0) (rxn13671_c0), EC 2.3.1.179, 2.3.1.41
   15 H+ + 10 NADPH + 5 Malonyl-acyl-carrierprotein- + Iso-C6:0 ACP -> 5 H2O + 5 CO2 + 10 NADP + 5 ACP + Iso-C16:0 ACP  (cytosol)
   Genes: CP048627_1_578

112. b-ketoacyl synthetase (C17:0) (rxn13673_c0), EC 2.3.1.179, 2.3.1.41
   18 H+ + 12 NADPH + 6 Malonyl-acyl-carrierprotein- + Fatty Acid (n-C5:0 ACP) -> 6 H2O + 6 CO2 + 12 NADP + 6 ACP + heptadecanoyl-ACP (n-C17:0ACP)  (cytosol)
   Genes: CP048627_1_578

113. RXN-9548 (rxn34724_c0), EC 3.1.2.14
   H2O + Stearoyl-[acyl-carrier protein] -> H+ + ACP + ocdca  (cytosol)

Genes: CP048627_1_575, CP048627_1_572, CP048627_1_578, CP048627_1_1764, CP048627_1_573, CP048627_1_1509, CP048627_1_1670, CP048627_1_255